Teichoic acid biosynthesis - Bacillus sp. BS34A
KEGG pathway bacl00552
Organism: Bacillus sp. BS34A (Prokaryotes > Bacteria > Bacilli > Bacillus)
Derived from the reference map by orthology, which does not show that the pathway is active here.
Class: Metabolism > Glycan biosynthesis and metabolism

Reactions:
di-trans,poly-cis-Undecaprenyl diphosphate => di-trans,poly-cis-Undecaprenyl phosphate. di-trans,poly-cis-Undecaprenyl diphosphate + H2O <=> di-trans,poly-cis-Undecaprenyl phosphate + Orthophosphate (R05627, EC 3.6.1.27). Catalysed by undecaprenyl-diphosphatase: yubB (BS34A_34090); undecaprenyl-diphosphatase: bcrC (BS34A_39660).
UDP-N-acetyl-D-glucosamine + di-trans,poly-cis-Undecaprenyl phosphate => beta-GlcNAc-P-undecaprenol. UDP-N-acetyl-D-glucosamine + di-trans,poly-cis-Undecaprenyl phosphate <=> UDP + beta-GlcNAc-P-undecaprenol (R12808). Catalysed by lipoteichoic acid polyisoprenyl-phosphate beta-N-acetylglucosaminyltransferase: csbB (BS34A_09580).
beta-GlcNAc-P-undecaprenol + Polyglycerolphosphate lipoteichoic acid => (DAG)1 (Glc)2 (GlcNAc)1 (Gro)2 (*)1 (P)2. n beta-GlcNAc-P-undecaprenol + Polyglycerolphosphate lipoteichoic acid <=> n di-trans,poly-cis-Undecaprenyl phosphate + G13185 (R12811). Catalysed by lipoteichoic acid glycosylation protein: BS34A_09590.
D-Alanine + (DAG)1 (Glc)2 (GlcNAc)1 (Gro)2 (*)1 (P)2 => (Ala)1 (DAG)1 (Glc)2 (GlcNAc)1 (Gro)2 (*)1 (P)2. ATP + D-Alanine + G13185 <=> AMP + Diphosphate + G13186 (R12812, EC 6.1.1.13). Catalysed by D-alanine--poly(phosphoribitol) ligase subunit 1: dltA (BS34A_41710); membrane protein involved in D-alanine export: dltB (BS34A_41720); D-alanine transfer protein: dltD (BS34A_41740); D-alanine--poly(phosphoribitol) ligase subunit 2: dltC (BS34A_41730).
D-Alanine + (DAG)1 (Gal)2 (Glc)1 (Gro)2 (*)1 (P)2 => (Ala)1 (DAG)1 (Gal)2 (Glc)1 (Gro)2 (*)1 (P)2. ATP + D-Alanine + G13192 <=> AMP + Diphosphate + G13193 (R12904, EC 6.1.1.13). Catalysed by D-alanine--poly(phosphoribitol) ligase subunit 1: dltA; membrane protein involved in D-alanine export: dltB; D-alanine transfer protein: dltD; D-alanine--poly(phosphoribitol) ligase subunit 2: dltC.
UDP-N-acetyl-D-glucosamine + di-trans,poly-cis-Undecaprenyl phosphate => N-Acetyl-alpha-D-glucosaminyl-diphospho-ditrans,octacis-undecaprenol. UDP-N-acetyl-D-glucosamine + di-trans,poly-cis-Undecaprenyl phosphate <=> N-Acetyl-alpha-D-glucosaminyl-diphospho-ditrans,octacis-undecaprenol + UMP (R12859, EC 2.7.8.33). Catalysed by UDP-GlcNAc:undecaprenyl-phosphate/decaprenyl-phosphate GlcNAc-1-phosphate transferase: tagO (BS34A_38640).
N-Acetyl-alpha-D-glucosaminyl-diphospho-ditrans,octacis-undecaprenol + UDP-N-acetyl-D-mannosamine => N-Acetyl-beta-D-mannosaminyl-(1->4)-N-acetyl-alpha-D-glucosaminyl-diphospho-ditrans,octacis-undecaprenol. UDP-N-acetyl-D-mannosamine + N-Acetyl-alpha-D-glucosaminyl-diphospho-ditrans,octacis-undecaprenol <=> N-Acetyl-beta-D-mannosaminyl-(1->4)-N-acetyl-alpha-D-glucosaminyl-diphospho-ditrans,octacis-undecaprenol + UDP (R06129, EC 2.4.1.187). Catalysed by N-acetylglucosaminyldiphosphoundecaprenol N-acetyl-beta-D-mannosaminyltransferase: tagA (BS34A_38880).
N-Acetyl-beta-D-mannosaminyl-(1->4)-N-acetyl-alpha-D-glucosaminyl-diphospho-ditrans,octacis-undecaprenol + CDP-glycerol => 4-O-[(2R)-1-Glycerophospho]-N-acetyl-beta-D-mannosaminyl-(1->4)-N-acetyl-alpha-D-glucosaminyl-diphospho-ditrans,octacis-undecaprenol. CDP-glycerol + N-Acetyl-beta-D-mannosaminyl-(1->4)-N-acetyl-alpha-D-glucosaminyl-diphospho-ditrans,octacis-undecaprenol <=> CMP + 4-O-[(2R)-1-Glycerophospho]-N-acetyl-beta-D-mannosaminyl-(1->4)-N-acetyl-alpha-D-glucosaminyl-diphospho-ditrans,octacis-undecaprenol (R12860, EC 2.7.8.44). Catalysed by teichoic acid glycerol-phosphate primase: tagB (BS34A_38890).
CDP-glycerol + 4-O-[(2R)-1-Glycerophospho]-N-acetyl-beta-D-mannosaminyl-(1->4)-N-acetyl-alpha-D-glucosaminyl-diphospho-ditrans,octacis-undecaprenol => PolyGroP-WTA. n CDP-glycerol + 4-O-[(2R)-1-Glycerophospho]-N-acetyl-beta-D-mannosaminyl-(1->4)-N-acetyl-alpha-D-glucosaminyl-diphospho-ditrans,octacis-undecaprenol <=> n CMP + PolyGroP-WTA (R12861, EC 2.7.8.12). Catalysed by CDP-glycerol glycerophosphotransferase: tagF (BS34A_38850).
PolyGroP-WTA + UDP-D-glucose => alpha-Glycosylated WTA. n UDP-D-glucose + PolyGroP-WTA <=> n UDP + alpha-Glycosylated WTA (R12862, EC 2.4.1.52). Catalysed by poly(glycerol-phosphate) alpha-glucosyltransferase: tagE (BS34A_38860).
D-Alanine + alpha-Glycosylated WTA => (Ala)1 (Glc)1 (GlcNAc)1 (Gro)2 (ManNAc)1 (*)1 (P)2 (PP-Und)1. ATP + D-Alanine + alpha-Glycosylated WTA <=> AMP + Diphosphate + G13180 (R12863, EC 6.1.1.13). Catalysed by D-alanine--poly(phosphoribitol) ligase subunit 1: dltA; membrane protein involved in D-alanine export: dltB; D-alanine transfer protein: dltD; D-alanine--poly(phosphoribitol) ligase subunit 2: dltC.
D-Alanine + beta-Glycosylated WTA => (Ala)1 (Glc)1 (GlcNAc)1 (Gro)1 (ManNAc)1 (Rib-ol)2 (*)1 (P)3 (PP-Und)1. ATP + D-Alanine + beta-Glycosylated WTA <=> AMP + Diphosphate + G13171 (R12867, EC 6.1.1.13). Catalysed by D-alanine--poly(phosphoribitol) ligase subunit 1: dltA; membrane protein involved in D-alanine export: dltB; D-alanine transfer protein: dltD; D-alanine--poly(phosphoribitol) ligase subunit 2: dltC.
D-Alanine + alpha-O-GlcNAcylated WTA => (Ala)1 (GlcNAc)2 (Gro)2 (ManNAc)1 (Rib-ol)1 (*)1 (P)3 (PP-Und)1. ATP + D-Alanine + alpha-O-GlcNAcylated WTA <=> AMP + Diphosphate + G13175 (R12871, EC 6.1.1.13). Catalysed by D-alanine--poly(phosphoribitol) ligase subunit 1: dltA; membrane protein involved in D-alanine export: dltB; D-alanine transfer protein: dltD; D-alanine--poly(phosphoribitol) ligase subunit 2: dltC.
D-Alanine + beta-O-GlcNAcylated WTA => (Ala)1 (GlcNAc)2 (Gro)2 (ManNAc)1 (Rib-ol)1 (*)1 (P)3 (PP-Und)1. ATP + D-Alanine + beta-O-GlcNAcylated WTA <=> AMP + Diphosphate + G13177 (R12873, EC 6.1.1.13). Catalysed by D-alanine--poly(phosphoribitol) ligase subunit 1: dltA; membrane protein involved in D-alanine export: dltB; D-alanine transfer protein: dltD; D-alanine--poly(phosphoribitol) ligase subunit 2: dltC.
D-Alanine + (GlcNAc)2 (Gro)2 (ManNAc)1 (Rib-ol)1 (*)1 (P)3 (PP-Und)1 => (Ala)1 (GlcNAc)2 (Gro)2 (ManNAc)1 (Rib-ol)1 (*)1 (P)3 (PP-Und)1. ATP + D-Alanine + G13178 <=> AMP + Diphosphate + G13179 (R12875, EC 6.1.1.13). Catalysed by D-alanine--poly(phosphoribitol) ligase subunit 1: dltA; membrane protein involved in D-alanine export: dltB; D-alanine transfer protein: dltD; D-alanine--poly(phosphoribitol) ligase subunit 2: dltC.
UDP-D-glucose + 1,2-Diacyl-sn-glycerol => beta-Glc-DAG. UDP-D-glucose + 1,2-Diacyl-sn-glycerol <=> UDP + beta-Glc-DAG (R12898, EC 2.4.1.315). Catalysed by processive 1,2-diacylglycerol beta-glucosyltransferase: ugtP (BS34A_24160).
UDP-D-glucose + beta-Glc-DAG => Glc2-DAG. UDP-D-glucose + beta-Glc-DAG <=> UDP + Glc2-DAG (R12899, EC 2.4.1.315). Catalysed by processive 1,2-diacylglycerol beta-glucosyltransferase: ugtP.
Phosphatidylglycerol + Glc2-DAG => GroP-Glc2DAG. Phosphatidylglycerol + Glc2-DAG <=> 1,2-Diacyl-sn-glycerol + GroP-Glc2DAG (R12900, EC 2.7.8.20). Catalysed by lipoteichoic acid synthase: ltaSA (BS34A_08260), yflE (BS34A_08690), yvgJ (BS34A_36420), yqgS (BS34A_27250).
Phosphatidylglycerol + GroP-Glc2DAG => Polyglycerolphosphate lipoteichoic acid. n Phosphatidylglycerol + GroP-Glc2DAG <=> n 1,2-Diacyl-sn-glycerol + Polyglycerolphosphate lipoteichoic acid (R12901). Catalysed by lipoteichoic acid synthase: ltaSA, yflE, yvgJ, yqgS.
Phosphatidylglycerol + GroP-Gal-Glc-DAG => Polyglycerolphosphate lipoteichoic acid. n Phosphatidylglycerol + GroP-Gal-Glc-DAG <=> n 1,2-Diacyl-sn-glycerol + Polyglycerolphosphate lipoteichoic acid (R12813). Catalysed by lipoteichoic acid synthase: ltaSA, yflE, yvgJ, yqgS.

Other genes on the map:
lytR (BS34A_38760): transcriptional regulator LytR [K01005; EC 2.7.8.-]
yvhJ (BS34A_38630): transcriptional regulator YvhJ [K01005; EC 2.7.8.-]
ywtF (BS34A_38970): transcriptional regulator YwtF [K01005; EC 2.7.8.-]
